One subsystem of Lactobacillus rhamnosus strain 4B15 (Tjmoutinho/Lactobacillus), a genome-scale metabolic model of Lacticaseibacillus rhamnosus: 10 reactions and 9 genes.
The model file names no subsystems; reactions are grouped by the subsystem or pathway that their identifiers have in BiGG, VMH, KEGG or MetaCyc, so a group may be only a fragment of its pathway.

1. N-Ribosylnicotinamide:orthophosphate ribosyltransferase, EC 2.4.2.1
   Phosphate + N-Ribosylnicotinamide <-> H+ + Nicotinamide + Ribose 1-phosphate  (cytosol)
   Genes: 47715_._288_._peg_._1126

2. Nicotinamide amidohydrolase, EC 3.5.1.19, 3.5.1.4
   H2O + Nicotinamide -> NH3 + Niacin  (cytosol)
   Genes: 47715_._288_._peg_._1668

3. Nicotinate D-ribonucleoside:orthophosphate ribosyltransferase, EC 2.4.2.1
   Phosphate + Nicotinate D-ribonucleoside <-> H+ + Niacin + Ribose 1-phosphate  (cytosol)
   Genes: 47715_._288_._peg_._1126

4. Nicotinate D-ribonucleotide:diphosphate phosphoribosyltransferase, EC 2.4.2.11
   PPi + Nicotinate ribonucleotide <-> PRPP + Niacin  (cytosol)
   Genes: 47715_._288_._peg_._1667 or 47715_._288_._peg_._2610

5. Nicotinate-nucleotide:pyrophosphate phosphoribosyltransferase (carboxylating), EC 2.4.2.19
   H+ + PRPP + Quinolinate -> CO2 + PPi + Nicotinate ribonucleotide  (cytosol)
   Genes: 47715_._288_._peg_._329

6. ATP:nicotinamide-nucleotide adenylyltransferase, EC 2.7.7.1, 2.7.7.18
   ATP + Nicotinate ribonucleotide <-> PPi + Deamido-NAD  (cytosol)
   Genes: 47715_._288_._peg_._2742 or 47715_._288_._peg_._2742

7. deamido-NAD+:ammonia ligase (AMP-forming), EC 6.3.1.5, 6.3.5.1
   ATP + NH3 + Deamido-NAD -> NAD + PPi + AMP + 2 H+  (cytosol)
   Genes: 47715_._288_._peg_._2612

8. ATP:N-ribosylnicotinamide 5'-phosphotransferase, EC 2.7.1.22
   ATP + N-Ribosylnicotinamide <-> ADP + H+ + Nicotinamide ribonucleotide  (cytosol)
   Genes: 47715_._288_._peg_._2871

9. ATP:nicotinamide-nucleotide adenylyltransferase, EC 2.7.7.1, 2.7.7.18
   ATP + Nicotinamide ribonucleotide <-> NAD + PPi  (cytosol)
   Genes: 47715_._288_._peg_._2742

10. ATP:NAD+ 2'-phosphotransferase, EC 2.7.1.23
   ATP + NAD <-> NADP + ADP + H+  (cytosol)
   Genes: 47715_._288_._peg_._559

Subsystem: Nicotinate and nicotinamide metabolism